Vitamin B6 metabolism in Lawsonella clevelandensis
Subsystem of 1528099.142 (emmamglass/ProbioticsAndWomensHealth), a genome-scale metabolic model of Lawsonella clevelandensis. It holds 7 reactions and 4 genes.
The model file names no subsystems; reactions are grouped by the subsystem or pathway that their identifiers have in BiGG, VMH, KEGG or MetaCyc, so a group may be only a fragment of its pathway.
Gene identifiers with a prefix, such as rhj:HZY79_12550, appear to be sequence matches in KEGG and can belong to other species.

reaction | equation | compartment | EC | gene rule | PMID
rxn03951_c: NAD-dependent threonine 4-phosphate dehydrogenase | 4-(Phosphonooxy)-threonine + NAD <=> 2-Amino-3-oxo-4-phosphonooxybutyrate + NADH + H+ | cytosol | 1.1.1.262 | rhj:HZY79_12550 | -
rxn05116_c: rxn05116 | H+ + 2-Amino-3-oxo-4-phosphonooxybutyrate => 3-Amino-2-oxopropyl phosphate + CO2 | cytosol | - | rhj:HZY79_12550 | -
rxn38691_c: Rxnbwi-11.D | Pyridoxal + ATP <=> Pyridoxal phosphate + ADP + H+ | cytosol | 2.7.1.35 | cbq:AL705_06695 | -
rxn38692_c: 2.7.1.35 (Plastidal) | Pyridoxol + ATP <=> Pyridoxine phosphate + ADP + H+ | cytosol | 2.7.1.-, 2.7.1.35 | cbq:AL705_06695 | -
rxn38694_c: 2.7.1.35 (Plastidal) | PM + ATP <=> Pyridoxamine phosphate + ADP + H+ | cytosol | 2.7.1.35 | cbq:AL705_06695 | -
rxn03445_c: O-Phospho-4-hydroxy-L-threonine:2-oxoglutarate aminotransferase | 4-(Phosphonooxy)-threonine + 2-Oxoglutarate <=> 2-Oxo-3-hydroxy-4-phosphobutanoate + L-Glutamate | cytosol | 2.6.1.52 | cbq:AL705_02370 | -
rxn03446_c: O-Phospho-4-hydroxy-L-threonine phospho-lyase (adding water) | H2O + 4-(Phosphonooxy)-threonine => 4-Hydroxy-L-threonine + Phosphate | cytosol | 4.2.3.1 | cbq:AL705_03465 | -